One subsystem of Model Exported from COBRA Toolbox (hongzhonglu/yeast_GEM_multi_omics_analysis), a genome-scale metabolic model of Saccharomyces cerevisiae S288C: 26 reactions and 28 genes.

1. alanyl-tRNA synthetase
   ATP + L-alanine + tRNA(Ala) -> Ala-tRNA(Ala) + AMP + diphosphate  (cytoplasm)
   Genes: ALA1 [YOR335C]

2. arginyl-tRNA synthetase
   ATP + L-arginine + tRNA(Arg) -> AMP + Arg-tRNA(Arg) + diphosphate  (cytoplasm)
   Genes: MSR1 [YHR091C]

3. Asparaginyl-tRNA synthetase
   ATP + L-asparagine + tRNA(Asn) -> AMP + Asn-tRNA(Asn) + diphosphate  (cytoplasm)
   Genes: DED81 [YHR019C]

4. Aspartyl-tRNA synthetase
   ATP + L-aspartate + tRNA(Asp) -> AMP + Asp-tRNA(Asp) + diphosphate  (cytoplasm)
   Genes: DPS1 [YLL018C]

5. cysteinyl-tRNA synthetase
   ATP + L-cysteine + tRNA(Cys) -> AMP + Cys-tRNA(Cys) + diphosphate  (cytoplasm)
   Genes: CRS1 [YNL247W]

6. glutaminyl-tRNA synthetase
   ATP + L-glutamine + tRNA(Gln) -> AMP + diphosphate + Gln-tRNA(Gln)  (cytoplasm)
   Genes: GLN4 [YOR168W]

7. glutamyl-tRNA synthetase
   ATP + L-glutamate + tRNA(Glu) -> AMP + diphosphate + Glu-tRNA(Glu)  (cytoplasm)
   Genes: GUS1 [YGL245W]

8. glycyl-tRNA synthetase
   ATP + L-glycine + tRNA(Gly) -> AMP + diphosphate + Gly-tRNA(Gly)  (cytoplasm)
   Genes: GRS1 [YBR121C] or GRS2 [YPR081C]

9. histidyl-tRNA synthetase
   ATP + L-histidine + tRNA(His) -> AMP + diphosphate + His-tRNA(His)  (cytoplasm)
   Genes: HTS1 [YPR033C]

10. histidyl-tRNA synthetase
   ATP + L-histidine + tRNA(His) -> AMP + diphosphate + His-tRNA(His)  (cytoplasm)
   Genes: HTS1 [YPR033C]

11. isoleucyl-tRNA synthetase
   ATP + L-isoleucine + tRNA(Ile) -> AMP + diphosphate + Ile-tRNA(Ile)  (cytoplasm)
   Genes: ILS1 [YBL076C]

12. leucyl-tRNA synthetase
   ATP + L-leucine + tRNA(Leu) -> AMP + diphosphate + Leu-tRNA(Leu)  (cytoplasm)
   Genes: CDC60 [YPL160W]

13. lysyl-tRNA synthetase
   ATP + L-lysine + tRNA(Lys) -> AMP + diphosphate + Lys-tRNA(Lys)  (cytoplasm)
   Genes: KRS1 [YDR037W]

14. lysyl-tRNA synthetase
   ATP + L-lysine + tRNA(Lys) -> AMP + diphosphate + Lys-tRNA(Lys)  (cytoplasm)
   Genes: MSK1 [YNL073W]

15. methionyl-tRNA synthetase
   ATP + L-methionine + tRNA(Met) -> AMP + diphosphate + Met-tRNA(Met)  (cytoplasm)
   Genes: MES1 [YGR264C]

16. methionyl-tRNA synthetase
   ATP + L-methionine + tRNA(Met) -> AMP + diphosphate + Met-tRNA(Met)  (cytoplasm)
   Genes: MSM1 [YGR171C]

17. phenylalanyl-tRNA synthetase
   ATP + L-phenylalanine + tRNA(Phe) -> AMP + diphosphate + Phe-tRNA(Phe)  (cytoplasm)
   Genes: FRS2 [YFL022C] and FRS1 [YLR060W]

18. prolyl-tRNA synthetase
   ATP + L-proline + tRNA(Pro) -> AMP + diphosphate + Pro-tRNA(Pro)  (cytoplasm)
   Genes: YHR020W
   Note: model.S(601,719) curated (PR #222)

19. seryl-tRNA synthetase
   ATP + L-serine + tRNA(Ser) -> AMP + diphosphate + Ser-tRNA(Ser)  (cytoplasm)
   Genes: SES1 [YDR023W] or DIA4 [YHR011W]

20. threonyl-tRNA synthetase
   ATP + L-threonine + tRNA(Thr) -> AMP + diphosphate + Thr-tRNA(Thr)  (cytoplasm)
   Genes: THS1 [YIL078W]

21. tryptophanyl-tRNA synthetase
   ATP + L-tryptophan + tRNA(Trp) -> AMP + diphosphate + Trp-tRNA(Trp)  (cytoplasm)
   Genes: WRS1 [YOL097C]

22. tyrosyl-tRNA synthetase
   ATP + L-tyrosine + tRNA(Tyr) -> AMP + diphosphate + Tyr-tRNA(Tyr)  (cytoplasm)
   Genes: TYS1 [YGR185C]

23. valyl-tRNA synthetase
   ATP + L-valine + tRNA(Val) -> AMP + diphosphate + Val-tRNA(Val)  (cytoplasm)
   Genes: VAS1 [YGR094W]

24. L-proline:tRNA(Pro) ligase (AMP-forming)
   ATP + L-proline + tRNA(Pro) -> AMP + diphosphate + Pro-tRNA(Pro)  (cytoplasm)
   Genes: AIM10 [YER087W]
   Note: added after new annotation (PR #142)

25. arginyl-tRNA synthetase
   ATP + L-arginine + tRNA(Arg) -> AMP + Arg-tRNA(Arg) + diphosphate  (cytoplasm)
   Genes: YDR341C

26. L-arginyl-tRNA(Arg):protein arginyltransferase
   Arg-tRNA(Arg) + generic protein <-> H+ + tRNA(Arg) + L-Arginyl-protein  (cytoplasm)
   Genes: ATE1 [YGL017W]
   Note: added after new annotation (PR #142)

Subsystem: tRNA metabolism